One subsystem of SRR9222338.asm1 (Gibbons-Lab/2021_microbiome_course_data), a genome-scale metabolic model of an organism or community that the file does not name: 4 reactions and 9 genes.
The model file names no subsystems; reactions are grouped by the subsystem or pathway that their identifiers have in BiGG, VMH, KEGG or MetaCyc, so a group may be only a fragment of its pathway.

- Fumarate + Menaquinol 6 => Menaquinone 6 + Succinate in the cytosol. FRD5 (EC 1.3.99.1), no gene assigned. MetaNetX MNXR99640.
- 2-Oxoglutarate + Coenzyme A + Oxidized ferredoxin => H+ + CO2 + Reduced ferredoxin + Succinyl-CoA in the cytosol. 2-oxoglutarate synthase (rev) (EC 1.2.7.3), encoded by k79_3959_10 and k79_3959_9. MetaNetX MNXR102196.
- ATP + Bicarbonate + Pyruvate => ADP + H+ + Oxaloacetate + Phosphate in the cytosol. Pyruvate carboxylase (EC 6.4.1.1), encoded by k79_1174_32 or k79_1174_33 or k79_2109_23 or k79_249_7 or (k79_1174_32 and k79_2109_23). Rhea 20844, 20845; KEGG R00344; MetaNetX MNXR102391.
- Dihydrolipoamide + Nicotinamide adenine dinucleotide => H+ + Lipoamide + Nicotinamide adenine dinucleotide - reduced in the cytosol. Pyruvate dehydrogenase (dihydrolipoamide dehydrogenase) reversible (EC 1.8.1.4), encoded by k79_3506_30 or k79_3860_5 or k79_4163_2. Rhea 33059, 33060; KEGG R01698; MetaNetX MNXR100066.

Subsystem: TCA cycle